CoA synthesis in Staphylococcus aureus M1103
Subsystem of AGORA2 Staphylococcus aureus M1103, a genome-scale metabolic model of Staphylococcus aureus M1103, version 2.01. It holds 11 reactions and 10 genes.

1. acyl-carrier protein synthase (ACPS1), EC 2.7.8.7
   apoprotein + CoA => acyl carrier protein + H+ + adenosine 3,5-bismonophosphate(4-)  (cytosol)
   Genes: U5S_RS04895

2. 3-methyl-2-oxobutanoate hydroxymethyltransferase (MOHMT), EC 2.1.2.11
   3-methyl-2-oxobutanoate + H2O + 5,10-Methylenetetrahydrofolate => 2-Dehydropantoate + 5,6,7,8-Tetrahydrofolate  (cytosol)
   Genes: 1158469.3.678.peg

3. 2-dehydropantoate 2-reductase (DPR), EC 1.1.1.169
   2-Dehydropantoate + H+ + NADPH => NADP+ + (R)-Pantoate  (cytosol)
   Genes: 1158469.3.526.peg or 1158469.3.679.peg

4. pantothenate synthase (PANTS), EC 6.3.2.1
   beta-alanine + ATP + (R)-Pantoate => AMP + H+ + (R)-Pantothenate + Diphosphate  (cytosol)
   Genes: 1158469.3.677.peg

5. Pantothenate Kinase (PNTK), EC 2.7.1.33
   ATP + (R)-Pantothenate => D-4-Phosphopantothenate + ADP + H+  (cytosol)
   Genes: 1158469.3.216_8.peg

6. Phosphopantothenate-Cysteine Ligase (PPNCL3), EC 6.3.2.-, 6.3.2.5
   D-4-Phosphopantothenate + ATP + L-cysteine => N-((R)-4-Phosphopantothenoyl)-L-cysteine + AMP + H+ + Diphosphate  (cytosol)
   Genes: U5S_RS13900

7. Phosphopantothenoylcysteine Decarboxylase (PPCDC), EC 4.1.1.36
   N-((R)-4-Phosphopantothenoyl)-L-cysteine + H+ => CO2 + Pantetheine 4-phosphate  (cytosol)
   Genes: 1158469.3.1964.peg

8. Phosphopantetheine Adenylyltransferase (Ec 2.7.7.3) (PTPAT)
   ATP + H+ + Pantetheine 4-phosphate => Dephospho-CoA + Diphosphate  (cytosol)
   Genes: 1158469.3.1853_15.peg

9. Dephospho Coenzyme A Kinase (DPCOAK), EC 2.7.1.24
   ATP + Dephospho-CoA => ADP + CoA + H+  (cytosol)
   Genes: 1158469.3.2497_12.peg

10. ATP:Pantothenate 4-Phosphotransferase (r0578), EC 2.7.1.33
   ATP + pantetheine <=> ADP + H+ + Pantetheine 4-phosphate  (cytosol)
   Genes: 1158469.3.216_8.peg

11. (R)-4-Phosphopantothenate:L-Cysteine Ligase Ec:6.3.2.5 (r0671)
   D-4-Phosphopantothenate + CTP + L-cysteine => N-((R)-4-Phosphopantothenoyl)-L-cysteine + CMP + H+ + Diphosphate  (cytosol)
   Genes: 1158469.3.1964.peg

Genes: U5S_RS04895, 1158469.3.2497_12.peg, 1158469.3.526.peg, 1158469.3.679.peg, 1158469.3.678.peg, 1158469.3.677.peg, 1158469.3.216_8.peg, 1158469.3.1964.peg, U5S_RS13900, 1158469.3.1853_15.peg